AGORA2 Salmonella enterica subsp enterica serovar Agona str 42 E 09: Pyruvate metabolism
Organism: Salmonella enterica subsp enterica serovar Agona str 42 E 09
30 reactions and 60 genes.

- Water + S-(2-Hydroxyacyl)glutathione <-> 2-Hydroxy carboxylate + Reduced glutathione in the cytosol. S-(2-Hydroxyacyl)glutathione hydrolase, encoded by WP_000286123.1.
- Reduced glutathione + methylglyoxal -> (R)-S-lactoylglutathionate(1-) in the cytosol. Lactoylglutathione Lyase (EC 4.4.1.5), encoded by WP_001237787.1 or SA42_RS08745.
- Water + (R)-S-lactoylglutathionate(1-) -> Reduced glutathione + proton + D-lactate in the cytosol. Hydroxyacylglutathione Hydrolase (EC 3.1.2.6), encoded by (SA42_RS08240 or WP_001052773.1) or WP_000286123.1.
- 2 Ferricytochrome c + D-lactate -> 2 Ferrocytochrome C + 2 proton + Pyruvate in the cytosol. D-Lactate dehydrogenase irreversible (EC 1.1.2.4, 1.1.2.5), encoded by SA42_RS18260 or SA42_RS19170 or WP_000095234.1.
- 2-Oxobutanoate + proton + Pyruvate -> (S)-2-Aceto-2-hydroxybutanoate + Carbon dioxide in the cytosol. 2-aceto-2-hydroxybutanoate synthase (EC 2.2.1.6), encoded by WP_000168438.1.
- Acetylenedicarboxylate + Water + proton <-> Carbon dioxide + Pyruvate in the cytosol. acetylenedicarboxylate carboxy-lyase (pyruvate-forming), encoded by WP_001173237.1.
- D-lactate + Nicotinamide adenine dinucleotide <-> proton + Nicotinamide adenine dinucleotide - reduced + Pyruvate in the cytosol. D-Lactate Dehydrogenase (EC 1.1.1.28), encoded by (WP_000095234.1 or SA42_RS18260 or SA42_RS19170) or (SA42_RS19170 or SA42_RS18260 or WP_000095234.1).
- Coenzyme A + Pyruvate -> Acetyl-CoA + Formate in the cytosol. pyruvate formate lyase (EC 2.3.1.54), encoded by (SA42_RS17710 or SA42_RS15395 or SA42_RS22285) or (SA42_RS15385 or SA42_RS17705).
- Acetaldehyde + Coenzyme A + Nicotinamide adenine dinucleotide <-> Acetyl-CoA + proton + Nicotinamide adenine dinucleotide - reduced in the cytosol. acetaldehyde dehydrogenase (acetylating) (EC 1.2.1.10), encoded by SA42_RS12145 or SA42_RS21895.
- Acetyl-CoA + Carboxybiotin-carboxyl-carrier protein -> Holocarboxylase (biotin covalent bound to Lys residue of apoC) + Malonyl-CoA in the cytosol. Acetyl-CoA:carbon-dioxide ligase (ADP-forming) (EC 6.4.1.2), encoded by SA42_RS17490 and SA42_RS23940.
- Acetyl-CoA + Carbon dioxide + Reduced ferredoxin <-> Coenzyme A + Oxidized ferredoxin + proton + Pyruvate in the cytosol. Pyruvate-flavodoxin oxidoreductase (EC 1.2.7.-) (EC 1.2.7.1), encoded by SA42_RS18245.
- proton + Pyruvate -> Acetaldehyde + Carbon dioxide in the cytosol. pyruvate decarboxylase (EC 4.1.1.1), encoded by SA42_RS17305 or SA42_RS17305.
- Acetyl-CoA + hydrogenphosphate <-> Acetyl phosphate + Coenzyme A in the cytosol. phosphotransacetylase (EC 2.3.1.8), encoded by SA42_RS13170 or WP_000086692.1.
- Acetate + ATP <-> Acetyl phosphate + ADP in the cytosol. acetate kinase (EC 2.7.2.1), encoded by (SA42_RS13175 or WP_000095689.1 or SA42_RS22290) or (SA42_RS22290 or WP_000120647.1 or WP_001001854.1).
- Acetyl phosphate + Water -> Acetate + proton + hydrogenphosphate in the cytosol. acylphosphatase (2) (EC 3.6.1.7), encoded by SA42_RS12640.
- Acetate + Diphosphate -> Acetyl phosphate + hydrogenphosphate in the cytosol. Pyrophosphate:acetate phosphotransferase, encoded by WP_000428749.1 or WP_000855343.1 or SA42_RS16415 or SA42_RS11990.
- D-lactate + Ubiquinone-8 -> Pyruvate + Ubiquinol-8 in the cytosol. D-lactate dehydrogenase (EC 1.1.2.4), encoded by WP_000095234.1 or SA42_RS18260 or SA42_RS19170.
- Aminoacetaldehyde + Water + Nicotinamide adenine dinucleotide <-> Glycine + 2 proton + Nicotinamide adenine dinucleotide - reduced in the cytosol. aldehyde dehydrogenase (aminoacetaldehyde, nad[c]) (EC 1.2.1.3), encoded by WP_000183988.1 or SA42_RS20700 or WP_000153505.1 or WP_000985847.1 or WP_001075642.1 or WP_001097674.1.
- (R)-Acetoin <-> (S)-Acetoin in the cytosol. (R)-Acetoin racemase, encoded by SA42_RS14375 or WP_000816286.1 or SA42_RS27105.
- Carbon dioxide + Nicotinamide adenine dinucleotide - reduced + Succinyl-CoA -> 2-Oxoglutarate + Coenzyme A + Nicotinamide adenine dinucleotide in the cytosol. 2-Oxogluterate synthase (EC 1.2.4.2, 1.8.1.4, 2.3.1.61), encoded by SA42_RS10770 or SA42_RS10765 or WP_024141127.1.
- D-Glyceraldehyde + proton + Nicotinamide adenine dinucleotide - reduced <-> Glycerol + Nicotinamide adenine dinucleotide in the cytosol. alcohol dehydrogenase (glycerol) (EC 1.1.1.1), encoded by SA42_RS16320 or WP_000152567.1 or SA42_RS15620 or SA42_RS12145 or WP_000864936.1.
- enol-Oxaloacetate <-> Acetylenedicarboxylate + Water in the cytosol. 2-Hydroxyethylenedicarboxylate hydro-lyase, encoded by WP_001173237.1.
- Water + (S)-lactaldehyde + Nicotinamide adenine dinucleotide -> 2 proton + L-lactate + Nicotinamide adenine dinucleotide - reduced in the cytosol. Lactaldehyde Dehydrogenase (EC 1.2.1.22), encoded by SA42_RS13865 or SA42_RS14195.
- L-lactate -> Acetaldehyde + Formate in the cytosol. S lactate acetaldehyde lyase formate forming, encoded by SA42_RS24900.
- 2 Ferricytochrome c + L-lactate -> 2 Ferrocytochrome C + 2 proton + Pyruvate in the cytosol. L-Lactate dehydrogenase, irreversible, encoded by SA42_RS16860.
- L-lactate + Ubiquinone-8 -> Pyruvate + Ubiquinol-8 in the cytosol. L-Lactate dehydrogenase (ubiquinone) (EC 1.1.2.3), encoded by SA42_RS16860.
- L-lactate + Menaquinone 8 -> Menaquinol 8 + Pyruvate in the cytosol. L-Lactate dehydrogenase (menaquinone) (EC 1.1.2.3), encoded by SA42_RS16860.
- glycolaldehyde + proton + Nicotinamide adenine dinucleotide - reduced <-> 1,2-Ethanediol + Nicotinamide adenine dinucleotide in the cytosol. Lactaldehyde reductase (glycolaldehyde), encoded by WP_000009261.1 or WP_000013562.1 or SA42_RS19515.
- L-malate + Nicotinamide adenine dinucleotide phosphate -> Carbon dioxide + Nicotinamide adenine dinucleotide phosphate - reduced + Pyruvate in the cytosol. Malic Enzyme (NADP) (EC 1.1.1.40), encoded by WP_000344299.1 or SA42_RS21855.
- Dihydroxyacetone phosphate -> methylglyoxal + hydrogenphosphate in the cytosol. Methylglyoxal Synthase (EC 4.2.3.3), encoded by SA42_RS12605 or WP_000424187.1.

Genes: WP_000286123.1, WP_000183988.1, SA42_RS20700, WP_000153505.1, WP_000985847.1, WP_001075642.1, WP_001097674.1, SA42_RS12145, SA42_RS21895, SA42_RS17490, SA42_RS23940, WP_000168438.1, SA42_RS13175, WP_000095689.1, SA42_RS22290, WP_000120647.1, WP_001001854.1, WP_001173237.1, SA42_RS14375, WP_000816286.1, SA42_RS27105, SA42_RS12640, SA42_RS10770, SA42_RS10765, WP_024141127.1, SA42_RS16320, WP_000152567.1, SA42_RS15620, WP_000864936.1, SA42_RS18260, SA42_RS19170, WP_000095234.1, SA42_RS08240, WP_001052773.1, SA42_RS24900, SA42_RS13865, SA42_RS14195, WP_000009261.1, WP_000013562.1, SA42_RS19515, WP_001237787.1, SA42_RS08745, SA42_RS16860, WP_000344299.1, SA42_RS21855, SA42_RS12605, WP_000424187.1, SA42_RS17710, SA42_RS15395, SA42_RS22285, SA42_RS15385, SA42_RS17705, SA42_RS18245, WP_000428749.1, WP_000855343.1, SA42_RS16415, SA42_RS11990, SA42_RS13170, WP_000086692.1, SA42_RS17305